Gut microbiome atlas model msp_0157: Streptomycin biosynthesis
Organism: Klebsiella aerogenes (metagenomic species pangenome msp_0157)
8 reactions.
The model file names no subsystems; reactions are grouped by the subsystem or pathway that their identifiers have in BiGG, VMH, KEGG or MetaCyc, so a group may be only a fragment of its pathway.

1. ATP:D-glucose 6-phosphotransferase, EC 2.7.1.1, 2.7.1.2
   ATP + D-Glucose -> ADP + D-glucose-6-phosphate  (cytosol)

2. 1D-myo-inositol-3-phosphate lyase (isomerizing), EC 5.5.1.4
   D-glucose-6-phosphate <-> Inositol 3-phosphate  (cytosol)

3. 1D-myo-Inositol 3-phosphate phosphahydrolase, EC 3.1.3.25
   H2O + Inositol 3-phosphate -> Phosphate + H+ + L-Inositol  (cytosol)

4. myo-Inositol:NAD+ 2-oxidoreductase, EC 1.1.1.18
   NADH + H+ + 2-Inosose -> NAD + L-Inositol  (cytosol)

5. dTTP:alpha-D-glucose-1-phosphate thymidylyltransferase, EC 2.7.7.24, 2.7.7.33
   Glucose-1-phosphate + TTP <-> PPi + dTDPglucose  (cytosol)

6. dTDPglucose 4,6-hydro-lyase, EC 4.2.1.46
   dTDPglucose -> H2O + dTDP-4-oxo-6-deoxy-D-glucose  (cytosol)

7. dTDP-4-dehydro-6-deoxy-D-glucose 3,5-epimerase, EC 5.1.3.13
   dTDP-4-oxo-6-deoxy-D-glucose <-> dTDP-4-oxo-L-rhamnose  (cytosol)

8. dTDP-6-deoxy-L-mannose:NADP+ 4-oxidoreductase, EC 1.1.1.133
   NADPH + H+ + dTDP-4-oxo-L-rhamnose -> NADP + dTDP-rhamnose  (cytosol)